Cardiolipin Biosynthesis CL(16:0/20:4(5Z,8Z,11Z,14Z)/18:1(11Z)/18:1(11Z)) (SMP0068764, PW069777)

Organism: Mus musculus
Category: Metabolic

Summary:
Cardiolipin (CL) is an important component of the inner mitochondrial membrane where it constitutes about 20% of the total lipid composition. It is essential for the optimal function of numerous enzymes that are involved in mitochondrial energy metabolism (Wikipedia). Cardiolipin biosynthesis occurs mainly in the mitochondria, but there also exists an alternative synthesis route for CDP-diacylglycerol that takes place in the endoplasmic reticulum. This second route may supplement this pathway. All membrane-localized enzymes are coloured dark green in the image. First, dihydroxyacetone phosphate (or glycerone phosphate) from glycolysis is used by the cytosolic enzyme glycerol-3-phosphate dehydrogenase [NAD(+)] to synthesize sn-glycerol 3-phosphate. Second, the mitochondrial outer membrane enzyme glycerol-3-phosphate acyltransferase esterifies an acyl-group to the sn-1 position of sn-glycerol 3-phosphate to form 1-acyl-sn-glycerol 3-phosphate (lysophosphatidic acid or LPA). Third, the enzyme 1-acyl-sn-glycerol-3-phosphate acyltransferase converts LPA into phosphatidic acid (PA or 1,2-diacyl-sn-glycerol 3-phosphate) by esterifying an acyl-group to the sn-2 position of the glycerol backbone. PA is then transferred to the inner mitochondrial membrane to continue cardiolipin synthesis. Fourth, magnesium-dependent phosphatidate cytidylyltransferase catalyzes the conversion of PA into CDP-diacylglycerol. Fifth, CDP-diacylglycerol--glycerol-3-phosphate 3-phosphatidyltransferase synthesizes phosphatidylglycerophosphate (PGP). Sixth, phosphatidylglycerophosphatase and protein-tyrosine phosphatase dephosphorylates PGP to form phosphatidylglycerol (PG). Last, cardiolipin synthase catalyzes the synthesis of cardiolipin by transferring a phosphatidyl group from a second CDP-diacylglycerol to PG. It requires a divalent metal cation cofactor.

Steps:
1. NADH + Dihydroxyacetone phosphate + Hydrogen Ion => NAD + Glycerol 3-phosphate; catalysed by Glycerol-3-phosphate dehydrogenase [NAD(+)], cytoplasmic (Gpd1)
2. Palmityl-CoA + Glycerol 3-phosphate => Coenzyme A + LPA(16:0/0:0); catalysed by Glycerol-3-phosphate acyltransferase 1, mitochondrial (Gpam)
3. Arachidonyl-CoA + LPA(16:0/0:0) => Coenzyme A + PA(16:0/20:4(5Z,8Z,11Z,14Z)); catalysed by 1-acyl-sn-glycerol-3-phosphate acyltransferase epsilon (Agpat5)
4. Transport: PA(16:0/20:4(5Z,8Z,11Z,14Z)) [Mitochondrial Outer Membrane] => PA(16:0/20:4(5Z,8Z,11Z,14Z)) [Mitochondrial Inner Membrane]
5. Cytidine triphosphate + PA(16:0/20:4(5Z,8Z,11Z,14Z)) => CDP-DG(16:0/20:4(5Z,8Z,11Z,14Z)) + Pyrophosphate; catalysed by Phosphatidate cytidylyltransferase 2 (Cds2); EC 2.7.7.41
6. CDP-DG(16:0/20:4(5Z,8Z,11Z,14Z)) + Glycerol 3-phosphate => Cytidine monophosphate + PGP(16:0/20:4(5Z,8Z,11Z,14Z)); catalysed by CDP-diacylglycerol--glycerol-3-phosphate 3-phosphatidyltransferase, mitochondrial (Pgs1); EC 2.7.8.5
7. Water + PGP(16:0/20:4(5Z,8Z,11Z,14Z)) => PG(16:0/20:4(5Z,8Z,11Z,14Z)) + Phosphate; catalysed by Phosphatidylglycerophosphatase and protein-tyrosine phosphatase 1 (Ptpmt1)
8. PG(16:0/20:4(5Z,8Z,11Z,14Z)) + CDP-DG(18:1(11Z)/18:1(11Z)) => Cytidine monophosphate + CL(16:0/20:4(5Z,8Z,11Z,14Z)/18:1(11Z)/18:1(11Z)); catalysed by Cardiolipin synthase (CMP-forming) (Crls1)

Linked pathways:
Glycolysis via Dihydroxyacetone phosphate

Proteins:
Glycerol-3-phosphate acyltransferase 1, mitochondrial (Gpam, Q61586); Phosphatidylglycerophosphatase and protein-tyrosine phosphatase 1 (Ptpmt1, Q66GT5); CDP-diacylglycerol--glycerol-3-phosphate 3-phosphatidyltransferase, mitochondrial (Pgs1, Q8BHF7); Phosphatidate cytidylyltransferase 2 (Cds2, Q99L43); 1-acyl-sn-glycerol-3-phosphate acyltransferase epsilon (Agpat5, Q9D1E8); Cardiolipin synthase (CMP-forming) (Crls1, Q80ZM8); Glycerol-3-phosphate dehydrogenase [NAD(+)], cytoplasmic (Gpd1, P13707)

Metabolites:
Arachidonyl-CoA; CDP-DG(16:0/20:4(5Z,8Z,11Z,14Z)); CDP-DG(18:1(11Z)/18:1(11Z)); CL(16:0/20:4(5Z,8Z,11Z,14Z)/18:1(11Z)/18:1(11Z)); Coenzyme A; Cytidine monophosphate; Cytidine triphosphate; Dihydroxyacetone phosphate; Glycerol 3-phosphate; Hydrogen Ion; LPA(16:0/0:0); NAD; NADH; PA(16:0/20:4(5Z,8Z,11Z,14Z)); PG(16:0/20:4(5Z,8Z,11Z,14Z)); PGP(16:0/20:4(5Z,8Z,11Z,14Z)); Palmityl-CoA; Phosphate; Pyrophosphate; Water